One subsystem of AGORA2 Leuconostoc pseudomesenteroides 4882, a genome-scale metabolic model of Leuconostoc pseudomesenteroides 4882, version 2.01: 5 reactions and 4 genes.
Reactions are grouped by the subsystem they have in other AGORA2 strains.

1. a-galactosidase (stachyose), EC 3.2.1.22
   H2O + Stachyose ⇌ D-Galactose + Raffinose  (cytoplasm)
   Genes: Q5C_RS00870
   MetaNetX MNXR35877

2. Raffinose galactohydrolase, EC 3.2.1.22
   H2O + Raffinose → D-Galactose + Sucrose  (cytoplasm)
   Genes: Q5C_RS00870
   MetaNetX MNXR32322

3. sucrose hydrolyzing enzyme, EC 3.2.1.26
   H2O + Sucrose → D-Fructose + D-glucose  (cytoplasm)
   Genes: Q5C_RS00220 or Q5C_RS00230
   MetaNetX MNXR93687

4. raffinose hydrolyzing enzyme, EC 3.2.1.26
   H2O + Raffinose → D-Fructose + Melibiose  (cytoplasm)
   Genes: Q5C_RS05900
   MetaNetX MNXR84097

5. a-galactosidase (melibiose), EC 3.2.1.22
   H2O + Melibiose → D-Galactose + D-glucose  (cytoplasm)
   Genes: Q5C_RS00870
   MetaNetX MNXR93706

Subsystem: Plant polysaccharide degradation